Glycerophospholipid metabolism in an organism or community that the file does not name
Subsystem of MYb176 (Mvgnu/glyclact), a genome-scale metabolic model of an organism or community that the file does not name. It holds 155 reactions and 27 genes.
The model file names no subsystems; reactions are grouped by the subsystem or pathway that their identifiers have in BiGG, VMH, KEGG or MetaCyc, so a group may be only a fragment of its pathway.

1. 2-acyl-glycerophospho-ethanolamine acyltransferase (n-C14:0)
   2-Acyl-sn-glycero-3-phosphoethanolamine (n-C14:0) + ATP + Tetradecanoate (n-C14:0) -> AMP + Phosphatidylethanolamine (ditetradecanoyl, n-C14:0) + Diphosphate  (cytosol)
   Genes: GAPJFNCP_03054 or GAPJFNCP_03162

2. 2-acyl-glycerophospho-ethanolamine acyltransferase (n-C16:0), EC 2.3.1.40
   2-Acyl-sn-glycero-3-phosphoethanolamine (n-C16:0) + ATP + Hexadecanoate (n-C16:0) -> AMP + Phosphatidylethanolamine (dihexadecanoyl, n-C16:0) + Diphosphate  (cytosol)
   Genes: GAPJFNCP_03054 or GAPJFNCP_03162

3. 2-acyl-glycerophospho-ethanolamine acyltransferase (n-C18:0), EC 2.3.1.40
   2-Acyl-sn-glycero-3-phosphoethanolamine (n-C18:0) + ATP + Octadecanoate (n-C18:0) -> AMP + Phosphatidylethanolamine (dioctadecanoyl, n-C18:0) + Diphosphate  (cytosol)
   Genes: GAPJFNCP_03054 or GAPJFNCP_03162

4. 2-acyl-glycerophospho-ethanolamine acyltransferase (n-C18:1)
   2-Acyl-sn-glycero-3-phosphoethanolamine (n-C18:1) + ATP + Octadecenoate (n-C18:1) -> AMP + Phosphatidylethanolamine (dioctadec-11-enoyl, n-C18:1) + Diphosphate  (cytosol)
   Genes: GAPJFNCP_03054 or GAPJFNCP_03162

5. 2-acyl-glycerophospho-glycerol acyltransferase (n-C14:0)
   2-Acyl-sn-glycero-3-phosphoglycerol (n-C14:0) + ATP + Tetradecanoate (n-C14:0) -> AMP + Phosphatidylglycerol (ditetradecanoyl, n-C14:0) + Diphosphate  (cytosol)
   Genes: GAPJFNCP_03054 or GAPJFNCP_03162

6. 2-acyl-glycerophospho-glycerol acyltransferase (n-C16:0)
   2-Acyl-sn-glycero-3-phosphoglycerol (n-C16:0) + ATP + Hexadecanoate (n-C16:0) -> AMP + Phosphatidylglycerol (dihexadecanoyl, n-C16:0) + Diphosphate  (cytosol)
   Genes: GAPJFNCP_03054 or GAPJFNCP_03162

7. Cardiolipin synthase (n-C16:0)
   2 Phosphatidylglycerol (dihexadecanoyl, n-C16:0) <-> Cardiolipin (tetrahexadecanoyl, n-C16:0) + Glycerol  (cytosol)

8. CLS
   CDP-1,2-dihexadecanoylglycerol + Phosphatidylglycerol (dihexadecanoyl, n-C16:0) <-> Cardiolipin (tetrahexadecanoyl, n-C16:0) + CMP + H+  (cytosol)

9. 2-acyl-glycerophospho-glycerol acyltransferase (n-C18:0)
   2-Acyl-sn-glycero-3-phosphoglycerol (n-C18:0) + ATP + Octadecanoate (n-C18:0) -> AMP + Phosphatidylglycerol (dioctadecanoyl, n-C18:0) + Diphosphate  (cytosol)
   Genes: GAPJFNCP_03054 or GAPJFNCP_03162

10. 2-acyl-glycerophospho-glycerol acyltransferase (n-C18:1)
   2-Acyl-sn-glycero-3-phosphoglycerol (n-C18:1) + ATP + Octadecenoate (n-C18:1) -> AMP + Phosphatidylglycerol (dioctadec-11-enoyl, n-C18:1) + Diphosphate  (cytosol)
   Genes: GAPJFNCP_03054 or GAPJFNCP_03162

11. Acyl-(acyl carrier protein):phosphate acyltransferase (C12:0)
   Dodecanoyl-ACP (n-C12:0ACP) + H+ + Phosphate -> Acyl carrier protein + Dodecanoly-phosphate (n-C12:0)  (cytosol)
   Genes: GAPJFNCP_03160 or (GAPJFNCP_01544 and GAPJFNCP_01548)

12. Acyl-phosphate:glycerol-3-phosphate acyltransferase (C12:0)
   Dodecanoly-phosphate (n-C12:0) + Glycerol 3-phosphate -> 1-dodecanoyl-sn-glycerol 3-phosphate + H+ + Phosphate  (cytosol)
   Genes: GAPJFNCP_02883

13. 1-tetradecanoyl-sn-glycerol 3-phosphate O-acyltransferase (n-C12:0), EC 2.3.1.51
   1-dodecanoyl-sn-glycerol 3-phosphate + Dodecanoyl-ACP (n-C12:0ACP) -> Acyl carrier protein + 1,2-didodecanoyl-sn-glycerol 3-phosphate  (cytosol)
   Genes: GAPJFNCP_02915 or GAPJFNCP_03158

14. CDP-diacylglycerol synthetase (n-C12:0), EC 2.7.7.41
   CTP + H+ + 1,2-didodecanoyl-sn-glycerol 3-phosphate -> CDP-1,2-didodecanoylglycerol + Diphosphate  (cytosol)
   Genes: GAPJFNCP_02609

15. CDP-Diacylglycerol pyrophostatase (n-C12:0), EC 3.6.1.26
   CDP-1,2-didodecanoylglycerol + H2O -> CMP + 2 H+ + 1,2-didodecanoyl-sn-glycerol 3-phosphate  (cytosol)
   Genes: GAPJFNCP_03334

16. Phosphatidate phosphatase (n-C12:0)
   H2O + 1,2-didodecanoyl-sn-glycerol 3-phosphate -> 1,2-Diacyl-sn-glycerol (didodecanoyl, n-C12:0) + Phosphate  (cytosol)
   Genes: GAPJFNCP_01355

17. Diacylglycerol kinase (n-C12:0)
   1,2-Diacyl-sn-glycerol (didodecanoyl, n-C12:0) + ATP -> ADP + H+ + 1,2-didodecanoyl-sn-glycerol 3-phosphate  (cytosol)
   Genes: GAPJFNCP_02136

18. Phosphatidylglycerol synthase (n-C12:0), EC 2.7.8.5
   CDP-1,2-didodecanoylglycerol + Glycerol 3-phosphate -> CMP + H+ + Phosphatidylglycerophosphate (didodecanoyl, n-C12:0)  (cytosol)
   Genes: GAPJFNCP_00562

19. Phosphatidylglycerol phosphate phosphatase (n-C14:0), EC 3.1.3.27
   H2O + Phosphatidylglycerophosphate (didodecanoyl, n-C12:0) -> Phosphatidylglycerol (didodecanoyl, n-C12:0) + Phosphate  (cytosol)
   Genes: GAPJFNCP_01355 or GAPJFNCP_03556

20. Phosphatidylserine syntase (n-C12:0), EC 2.7.8.8
   CDP-1,2-didodecanoylglycerol + L-Serine -> CMP + H+ + Phosphatidylserine (didodecanoyl, n-C12:0)  (cytosol)
   Genes: GAPJFNCP_01121

21. Phosphatidylserine decarboxylase (n-C12:0), EC 4.1.1.65
   H+ + Phosphatidylserine (didodecanoyl, n-C12:0) -> CO2 + Phosphatidylethanolamine (didodecanoyl, n-C12:0)  (cytosol)
   Genes: GAPJFNCP_02237

22. Acylphosphatase (C12:0)
   Dodecanoly-phosphate (n-C12:0) + H2O -> Dodecanoate (n-C12:0) + 2 H+ + Phosphate  (cytosol)
   Genes: GAPJFNCP_01645

23. 2-acyl-glycerophospho-ethanolamine acyltransferase (n-C12:0)
   2-Acyl-sn-glycero-3-phosphoethanolamine (n-C12:0) + ATP + Dodecanoate (n-C12:0) -> AMP + Phosphatidylethanolamine (didodecanoyl, n-C12:0) + Diphosphate  (cytosol)
   Genes: GAPJFNCP_03054 or GAPJFNCP_03162

24. 2-acyl-glycerophospho-glycerol acyltransferase (n-C12:0)
   2-Acyl-sn-glycero-3-phosphoglycerol (n-C12:0) + ATP + Dodecanoate (n-C12:0) -> AMP + Phosphatidylglycerol (didodecanoyl, n-C12:0) + Diphosphate  (cytosol)
   Genes: GAPJFNCP_03054 or GAPJFNCP_03162

25. Acyl-(acyl carrier protein):phosphate acyltransferase (C14:1)
   H+ + Phosphate + Cis-tetradec-7-enoyl-[acyl-carrier protein] (n-C14:1) -> Acyl carrier protein + Tetradecanoyl-phosphate (n-C14:1)  (cytosol)
   Genes: GAPJFNCP_03160 or (GAPJFNCP_01544 and GAPJFNCP_01548)

26. Acyl-phosphate:glycerol-3-phosphate acyltransferase (C14:1)
   Glycerol 3-phosphate + Tetradecanoyl-phosphate (n-C14:1) -> 1-tetradec-7-enoyl-sn-glycerol 3-phosphate + H+ + Phosphate  (cytosol)
   Genes: GAPJFNCP_02883

27. 1-tetradec-7-enoyl-sn-glycerol 3-phosphate O-acyltransferase (n-C14:1), EC 2.3.1.51
   1-tetradec-7-enoyl-sn-glycerol 3-phosphate + Cis-tetradec-7-enoyl-[acyl-carrier protein] (n-C14:1) -> Acyl carrier protein + 1,2-ditetradec-7-enoyl-sn-glycerol 3-phosphate  (cytosol)
   Genes: GAPJFNCP_02915 or GAPJFNCP_03158

28. CDP-diacylglycerol synthetase (n-C14:1), EC 2.7.7.41
   CTP + H+ + 1,2-ditetradec-7-enoyl-sn-glycerol 3-phosphate -> CDP-1,2-ditetradec-7-enoylglycerol + Diphosphate  (cytosol)
   Genes: GAPJFNCP_02609

29. CDP-Diacylglycerol pyrophostatase (n-C14:1), EC 3.6.1.26
   CDP-1,2-ditetradec-7-enoylglycerol + H2O -> CMP + 2 H+ + 1,2-ditetradec-7-enoyl-sn-glycerol 3-phosphate  (cytosol)
   Genes: GAPJFNCP_03334

30. Phosphatidate phosphatase (n-C14:1)
   H2O + 1,2-ditetradec-7-enoyl-sn-glycerol 3-phosphate -> 1,2-Diacyl-sn-glycerol (ditetradec-7-enoyl, n-C14:1) + Phosphate  (cytosol)
   Genes: GAPJFNCP_01355

31. Diacylglycerol kinase (n-C14:1)
   1,2-Diacyl-sn-glycerol (ditetradec-7-enoyl, n-C14:1) + ATP -> ADP + H+ + 1,2-ditetradec-7-enoyl-sn-glycerol 3-phosphate  (cytosol)
   Genes: GAPJFNCP_02136

32. Phosphatidylglycerol synthase (n-C14:1)
   CDP-1,2-ditetradec-7-enoylglycerol + Glycerol 3-phosphate -> CMP + H+ + Phosphatidylglycerophosphate (ditetradec-7-enoyl, n-C14:1)  (cytosol)
   Genes: GAPJFNCP_00562

33. Phosphatidylglycerol phosphate phosphatase (n-C14:1)
   H2O + Phosphatidylglycerophosphate (ditetradec-7-enoyl, n-C14:1) -> Phosphatidylglycerol (ditetradec-7-enoyl, n-C14:1) + Phosphate  (cytosol)
   Genes: GAPJFNCP_01355 or GAPJFNCP_03556

34. Phosphatidylserine syntase (n-C14:1)
   CDP-1,2-ditetradec-7-enoylglycerol + L-Serine -> CMP + H+ + Phosphatidylserine (ditetradec-7-enoyl, n-C14:1)  (cytosol)
   Genes: GAPJFNCP_01121

35. Phosphatidylserine decarboxylase (n-C14:1)
   H+ + Phosphatidylserine (ditetradec-7-enoyl, n-C14:1) -> CO2 + Phosphatidylethanolamine (ditetradec-7-enoyl, n-C14:1)  (cytosol)
   Genes: GAPJFNCP_02237

36. Acylphosphatase (C14:1)
   H2O + Tetradecanoyl-phosphate (n-C14:1) -> 2 H+ + Phosphate + Tetradecenoate (n-C14:1)  (cytosol)
   Genes: GAPJFNCP_01645

37. 2-acyl-glycerophospho-ethanolamine acyltransferase (n-C14:1)
   2-Acyl-sn-glycero-3-phosphoethanolamine (n-C14:1) + ATP + Tetradecenoate (n-C14:1) -> AMP + Phosphatidylethanolamine (ditetradec-7-enoyl, n-C14:1) + Diphosphate  (cytosol)
   Genes: GAPJFNCP_03054 or GAPJFNCP_03162

38. 2-acyl-glycerophospho-glycerol acyltransferase (n-C14:1)
   2-Acyl-sn-glycero-3-phosphoglycerol (n-C14:1) + ATP + Tetradecenoate (n-C14:1) -> AMP + Phosphatidylglycerol (ditetradec-7-enoyl, n-C14:1) + Diphosphate  (cytosol)
   Genes: GAPJFNCP_03054 or GAPJFNCP_03162

39. Acyl-(acyl carrier protein):phosphate acyltransferase (C16:1)
   H+ + Cis-hexadec-9-enoyl-[acyl-carrier protein] (n-C16:1) + Phosphate -> Acyl carrier protein + Hexadecanoyl-phosphate (n-C16:1)  (cytosol)
   Genes: GAPJFNCP_03160 or (GAPJFNCP_01544 and GAPJFNCP_01548)

40. Acyl-phosphate:glycerol-3-phosphate acyltransferase (C16:1)
   Glycerol 3-phosphate + Hexadecanoyl-phosphate (n-C16:1) -> 1-hexadec-9-enoyl-sn-glycerol 3-phosphate + H+ + Phosphate  (cytosol)
   Genes: GAPJFNCP_02883

41. 1-hexadec-7-enoyl-sn-glycerol 3-phosphate O-acyltransferase (n-C16:1), EC 2.3.1.51
   1-hexadec-9-enoyl-sn-glycerol 3-phosphate + Cis-hexadec-9-enoyl-[acyl-carrier protein] (n-C16:1) -> Acyl carrier protein + 1,2-dihexadec-9-enoyl-sn-glycerol 3-phosphate  (cytosol)
   Genes: GAPJFNCP_02915 or GAPJFNCP_03158

42. CDP-diacylglycerol synthetase (n-C16:1), EC 2.7.7.41
   CTP + H+ + 1,2-dihexadec-9-enoyl-sn-glycerol 3-phosphate -> CDP-1,2-dihexadec-9-enoylglycerol + Diphosphate  (cytosol)
   Genes: GAPJFNCP_02609

43. CDP-Diacylglycerol pyrophostatase (n-C16:1), EC 3.6.1.26
   CDP-1,2-dihexadec-9-enoylglycerol + H2O -> CMP + 2 H+ + 1,2-dihexadec-9-enoyl-sn-glycerol 3-phosphate  (cytosol)
   Genes: GAPJFNCP_03334

44. Phosphatidate phosphatase (n-C16:1)
   H2O + 1,2-dihexadec-9-enoyl-sn-glycerol 3-phosphate -> 1,2-Diacyl-sn-glycerol (dihexadec-9-enoyl, n-C16:1) + Phosphate  (cytosol)
   Genes: GAPJFNCP_01355

45. Diacylglycerol kinase (n-C16:1)
   1,2-Diacyl-sn-glycerol (dihexadec-9-enoyl, n-C16:1) + ATP -> ADP + H+ + 1,2-dihexadec-9-enoyl-sn-glycerol 3-phosphate  (cytosol)
   Genes: GAPJFNCP_02136

46. Phosphatidylglycerol synthase (n-C16:1), EC 2.7.8.5
   CDP-1,2-dihexadec-9-enoylglycerol + Glycerol 3-phosphate -> CMP + H+ + Phosphatidylglycerophosphate (dihexadec-9-enoyl, n-C16:1)  (cytosol)
   Genes: GAPJFNCP_00562

47. Phosphatidylglycerol phosphate phosphatase (n-C16:1), EC 3.1.3.27
   H2O + Phosphatidylglycerophosphate (dihexadec-9-enoyl, n-C16:1) -> Phosphatidylglycerol (dihexadec-9-enoyl, n-C16:1) + Phosphate  (cytosol)
   Genes: GAPJFNCP_01355 or GAPJFNCP_03556

48. Phosphatidylserine syntase (n-C16:1), EC 2.7.8.8
   CDP-1,2-dihexadec-9-enoylglycerol + L-Serine -> CMP + H+ + Phosphatidylserine (dihexadec-9-enoyl, n-C16:1)  (cytosol)
   Genes: GAPJFNCP_01121

49. Phosphatidylserine decarboxylase (n-C16:1), EC 4.1.1.65
   H+ + Phosphatidylserine (dihexadec-9-enoyl, n-C16:1) -> CO2 + Phosphatidylethanolamine (dihexadec-9enoyl, n-C16:1)  (cytosol)
   Genes: GAPJFNCP_02237

50. Acylphosphatase (C16:1)
   H2O + Hexadecanoyl-phosphate (n-C16:1) -> 2 H+ + Hexadecenoate (n-C16:1) + Phosphate  (cytosol)
   Genes: GAPJFNCP_01645

51. 2-acyl-glycerophospho-ethanolamine acyltransferase (n-C16:1)
   2-Acyl-sn-glycero-3-phosphoethanolamine (n-C16:1) + ATP + Hexadecenoate (n-C16:1) -> AMP + Phosphatidylethanolamine (dihexadec-9enoyl, n-C16:1) + Diphosphate  (cytosol)
   Genes: GAPJFNCP_03054 or GAPJFNCP_03162

52. 2-acyl-glycerophospho-glycerol acyltransferase (n-C16:1)
   2-Acyl-sn-glycero-3-phosphoglycerol (n-C16:1) + ATP + Hexadecenoate (n-C16:1) -> AMP + Phosphatidylglycerol (dihexadec-9-enoyl, n-C16:1) + Diphosphate  (cytosol)
   Genes: GAPJFNCP_03054 or GAPJFNCP_03162

53. Glycerophosphodiester phosphodiesterase (Glycerophosphocholine), EC 3.1.4.2, 3.1.4.46
   Sn-Glycero-3-phosphocholine + H2O -> Choline + Glycerol 3-phosphate + H+  (cytosol)
   Genes: GAPJFNCP_03126

54. Glycerol-3-phosphate acyltransferase (C12:0), EC 2.3.1.15
   Dodecanoyl-ACP (n-C12:0ACP) + Glycerol 3-phosphate -> 1-dodecanoyl-sn-glycerol 3-phosphate + Acyl carrier protein  (cytosol)
   Genes: GAPJFNCP_02135 or (GAPJFNCP_01544 and GAPJFNCP_02135)

55. Glycerol-3-phosphate acyltransferase (C14:1), EC 2.3.1.15
   Glycerol 3-phosphate + Cis-tetradec-7-enoyl-[acyl-carrier protein] (n-C14:1) -> 1-tetradec-7-enoyl-sn-glycerol 3-phosphate + Acyl carrier protein  (cytosol)
   Genes: GAPJFNCP_02135 or (GAPJFNCP_01544 and GAPJFNCP_02135)

56. Glycerol-3-phosphate acyltransferase (C16:1), EC 2.3.1.15
   Glycerol 3-phosphate + Cis-hexadec-9-enoyl-[acyl-carrier protein] (n-C16:1) -> 1-hexadec-9-enoyl-sn-glycerol 3-phosphate + Acyl carrier protein  (cytosol)
   Genes: GAPJFNCP_02135 or (GAPJFNCP_01544 and GAPJFNCP_02135)

57. Phosphatidylglycerol synthase (n-C14:0)
   CDP-1,2-ditetradecanoylglycerol + Glycerol 3-phosphate -> CMP + H+ + Phosphatidylglycerophosphate (ditetradecanoyl, n-C14:0)  (cytosol)
   Genes: GAPJFNCP_00562

58. Phosphatidylglycerol phosphate phosphatase (n-C14:0)
   H2O + Phosphatidylglycerophosphate (ditetradecanoyl, n-C14:0) -> Phosphatidylglycerol (ditetradecanoyl, n-C14:0) + Phosphate  (cytosol)
   Genes: GAPJFNCP_01355 or GAPJFNCP_03556

59. Phosphatidylglycerol synthase (n-C16:0), EC 2.7.8.5
   CDP-1,2-dihexadecanoylglycerol + Glycerol 3-phosphate -> CMP + H+ + Phosphatidylglycerophosphate (dihexadecanoyl, n-C16:0)  (cytosol)
   Genes: GAPJFNCP_00562

60. Phosphatidylglycerol phosphate phosphatase (n-C16:0), EC 3.1.3.27
   H2O + Phosphatidylglycerophosphate (dihexadecanoyl, n-C16:0) -> Phosphatidylglycerol (dihexadecanoyl, n-C16:0) + Phosphate  (cytosol)
   Genes: GAPJFNCP_01355 or GAPJFNCP_01437 or GAPJFNCP_03556

61. Phosphatidylglycerol synthase (n-C18:0), EC 2.7.8.5
   CDP-1,2-dioctadecanoylglycerol + Glycerol 3-phosphate -> CMP + H+ + Phosphatidylglycerophosphate (dioctadecanoyl, n-C18:0)  (cytosol)
   Genes: GAPJFNCP_00562

62. Phosphatidylglycerol phosphate phosphatase (n-C18:0), EC 3.1.3.27
   H2O + Phosphatidylglycerophosphate (dioctadecanoyl, n-C18:0) -> Phosphatidylglycerol (dioctadecanoyl, n-C18:0) + Phosphate  (cytosol)
   Genes: GAPJFNCP_01355 or GAPJFNCP_03556

63. Phosphatidylglycerol synthase (n-C18:1), EC 2.7.8.5
   CDP-1,2-dioctadec-11-enoylglycerol + Glycerol 3-phosphate -> CMP + H+ + Phosphatidylglycerophosphate (dioctadec-11-enoyl, n-C18:1)  (cytosol)
   Genes: GAPJFNCP_00562

64. Phosphatidylglycerol phosphate phosphatase (n-C18:1), EC 3.1.3.27
   H2O + Phosphatidylglycerophosphate (dioctadec-11-enoyl, n-C18:1) -> Phosphatidylglycerol (dioctadec-11-enoyl, n-C18:1) + Phosphate  (cytosol)
   Genes: GAPJFNCP_01355 or GAPJFNCP_03556

65. Glycerophosphodiester phosphodiesterase (Glycerophosphoserine), EC 3.1.4.46
   Glycerophosphoserine + H2O -> Glycerol 3-phosphate + H+ + L-Serine  (cytosol)
   Genes: GAPJFNCP_03126

66. Glycerophosphodiester phosphodiesterase (Glycerophosphoinositol), EC 3.1.4.44
   Sn-Glycero-3-phospho-1-inositol + H2O -> Glycerol 3-phosphate + H+ + Myo-Inositol  (cytosol)
   Genes: GAPJFNCP_03126

67. Glycerophosphodiester phosphodiesterase (Glycerophosphoinositol), EC 3.1.4.44
   Sn-Glycero-3-phospho-1-inositol + H2O -> Glycerol 3-phosphate + H+ + Myo-Inositol  (periplasm)

68. Lysophospholipase L2 (2-acylglycerophosphotidate, n-C12:0), EC 3.1.1.5
   2-dodecanoyl-sn-glycerol 3-phosphate + H2O -> Dodecanoate (n-C12:0) + Glycerol 3-phosphate + 2 H+  (cytosol)
   Genes: GAPJFNCP_04121

69. Lysophospholipase L2 (2-acylglycerophosphotidate, n-C14:1), EC 3.1.1.5
   2-tetradec-7-enoyl-sn-glycerol 3-phosphate + H2O -> Glycerol 3-phosphate + 2 H+ + Tetradecenoate (n-C14:1)  (cytosol)
   Genes: GAPJFNCP_04121

70. Lysophospholipase L2 (2-acylglycerophosphotidate, n-C16:1)
   2-hexadec-9-enoyl-sn-glycerol 3-phosphate + H2O -> Glycerol 3-phosphate + 2 H+ + Hexadecenoate (n-C16:1)  (cytosol)
   Genes: GAPJFNCP_04121

71. Lysophospholipase L2 (2-acylglycerophosphoethanolamine, n-C12:0)
   2-Acyl-sn-glycero-3-phosphoethanolamine (n-C12:0) + H2O -> Dodecanoate (n-C12:0) + Sn-Glycero-3-phosphoethanolamine + H+  (cytosol)
   Genes: GAPJFNCP_04121

72. Glycerophosphodiester phosphodiesterase (Glycerophosphoethanolamine), EC 3.1.4.2, 3.1.4.46
   Sn-Glycero-3-phosphoethanolamine + H2O -> Ethanolamine + Glycerol 3-phosphate + H+  (cytosol)
   Genes: GAPJFNCP_03126

73. Lysophospholipase L2 (2-acylglycerophosphoethanolamine, n-C14:1)
   2-Acyl-sn-glycero-3-phosphoethanolamine (n-C14:1) + H2O -> Sn-Glycero-3-phosphoethanolamine + H+ + Tetradecenoate (n-C14:1)  (cytosol)
   Genes: GAPJFNCP_04121

74. Lysophospholipase L2 (2-acylglycerophosphoethanolamine, n-C16:1)
   2-Acyl-sn-glycero-3-phosphoethanolamine (n-C16:1) + H2O -> Sn-Glycero-3-phosphoethanolamine + H+ + Hexadecenoate (n-C16:1)  (cytosol)
   Genes: GAPJFNCP_04121

75. Lysophospholipase L2 (2-acylglycerophosphoglycerol, n-C12:0)
   2-Acyl-sn-glycero-3-phosphoglycerol (n-C12:0) + H2O -> Dodecanoate (n-C12:0) + Glycerophosphoglycerol + H+  (cytosol)
   Genes: GAPJFNCP_04121

76. Glycerophosphodiester phosphodiesterase (Glycerophosphoglycerol), EC 3.1.4.46
   Glycerophosphoglycerol + H2O -> Glycerol 3-phosphate + Glycerol + H+  (cytosol)
   Genes: GAPJFNCP_03126

77. Lysophospholipase L2 (2-acylglycerophosphoglycerol, n-C14:1)
   2-Acyl-sn-glycero-3-phosphoglycerol (n-C14:1) + H2O -> Glycerophosphoglycerol + H+ + Tetradecenoate (n-C14:1)  (cytosol)
   Genes: GAPJFNCP_04121

78. Lysophospholipase L2 (2-acylglycerophosphoglycerol, n-C16:1)
   2-Acyl-sn-glycero-3-phosphoglycerol (n-C16:1) + H2O -> Glycerophosphoglycerol + H+ + Hexadecenoate (n-C16:1)  (cytosol)
   Genes: GAPJFNCP_04121

79. Phosphatidylglycerol phosphate phosphatase (periplasm, n-C14:0), EC 3.1.3.27
   H2O + Phosphatidylglycerophosphate (didodecanoyl, n-C12:0) -> Phosphatidylglycerol (didodecanoyl, n-C12:0) + Phosphate  (periplasm)
   Genes: GAPJFNCP_01355 or GAPJFNCP_03556

80. Cardiolipin synthase (periplasmic, n-C12:0)
   2 Phosphatidylglycerol (didodecanoyl, n-C12:0) <-> Cardiolipin (tetradodecanoyl, n-C12:0) + Glycerol  (periplasm)
   Genes: GAPJFNCP_00306 or GAPJFNCP_01588 or GAPJFNCP_01870

81. Cardiolipin hydrolase (periplasm, n-C12:0)
   Cardiolipin (tetradodecanoyl, n-C12:0) + H2O -> H+ + 1,2-didodecanoyl-sn-glycerol 3-phosphate + Phosphatidylglycerol (didodecanoyl, n-C12:0)  (periplasm)

82. Phospholipase A1 (phosphatidate, n-C12:0) (periplasm), EC 3.1.1.32
   H2O + 1,2-didodecanoyl-sn-glycerol 3-phosphate -> 2-dodecanoyl-sn-glycerol 3-phosphate + Dodecanoate (n-C12:0)  (periplasm)
   Genes: GAPJFNCP_04125

83. Phospholipase A2 (phosphatidate, n-C12:0) (periplasm), EC 3.1.1.4
   H2O + 1,2-didodecanoyl-sn-glycerol 3-phosphate -> 1-dodecanoyl-sn-glycerol 3-phosphate + Dodecanoate (n-C12:0) + H+  (periplasm)
   Genes: GAPJFNCP_04125

84. Lysophospholipase L1 (2-acylglycerophosphotidate, n-C12:0) (periplasm), EC 3.1.1.5
   1-dodecanoyl-sn-glycerol 3-phosphate + H2O -> Dodecanoate (n-C12:0) + Glycerol 3-phosphate + H+  (periplasm)
   Genes: GAPJFNCP_03934

85. Phospholipase A1 (phosphatidylglycerol, n-C12:0) (periplasm)
   H2O + Phosphatidylglycerol (didodecanoyl, n-C12:0) -> 2-Acyl-sn-glycero-3-phosphoglycerol (n-C12:0) + Dodecanoate (n-C12:0) + H+  (periplasm)
   Genes: GAPJFNCP_04125

86. Phospholipase A2 (phosphatidylglycerol, n-C12:0) (periplasm)
   H2O + Phosphatidylglycerol (didodecanoyl, n-C12:0) -> 1-Acyl-sn-glycero-3-phosphoglycerol (n-C12:0) + Dodecanoate (n-C12:0) + H+  (periplasm)
   Genes: GAPJFNCP_04125

87. Lysophospholipase L1 (2-acylglycerophosphoglycerol, n-C12:0) (periplasm)
   1-Acyl-sn-glycero-3-phosphoglycerol (n-C12:0) + H2O -> Dodecanoate (n-C12:0) + Glycerophosphoglycerol + H+  (periplasm)
   Genes: GAPJFNCP_03934

88. Cardiolipin synthase (periplasmic, n-C14:0)
   2 Phosphatidylglycerol (ditetradecanoyl, n-C14:0) <-> Cardiolipin (tetratetradecanoyl, n-C14:0) + Glycerol  (periplasm)
   Genes: GAPJFNCP_00306 or GAPJFNCP_01588 or GAPJFNCP_01870

89. Cardiolipin hydrolase (periplasm, n-C14:0)
   Cardiolipin (tetratetradecanoyl, n-C14:0) + H2O -> H+ + 1,2-ditetradecanoyl-sn-glycerol 3-phosphate + Phosphatidylglycerol (ditetradecanoyl, n-C14:0)  (periplasm)

90. Phosphatidate phosphatase (periplasmic, n-C14:0)
   H2O + 1,2-ditetradecanoyl-sn-glycerol 3-phosphate -> 1,2-Diacyl-sn-glycerol (ditetradecanoyl, n-C14:0) + Phosphate  (periplasm)
   Genes: GAPJFNCP_01355

91. Phospholipase A1 (phosphatidylglycerol, n-C14:0) (periplasm)
   H2O + Phosphatidylglycerol (ditetradecanoyl, n-C14:0) -> 2-Acyl-sn-glycero-3-phosphoglycerol (n-C14:0) + H+ + Tetradecanoate (n-C14:0)  (periplasm)
   Genes: GAPJFNCP_04125

92. Cardiolipin synthase (periplasmic, n-C14:1)
   2 Phosphatidylglycerol (ditetradec-7-enoyl, n-C14:1) <-> Cardiolipin (tetratetradec-7-enoyl, n-C14:1) + Glycerol  (periplasm)
   Genes: GAPJFNCP_00306 or GAPJFNCP_01588 or GAPJFNCP_01870

93. Cardiolipin hydrolase (periplasm, n-C14:1)
   Cardiolipin (tetratetradec-7-enoyl, n-C14:1) + H2O -> H+ + 1,2-ditetradec-7-enoyl-sn-glycerol 3-phosphate + Phosphatidylglycerol (ditetradec-7-enoyl, n-C14:1)  (periplasm)

94. Phospholipase A1 (phosphatidate, n-C14:1) (periplasm), EC 3.1.1.32
   H2O + 1,2-ditetradec-7-enoyl-sn-glycerol 3-phosphate -> 2-tetradec-7-enoyl-sn-glycerol 3-phosphate + Tetradecenoate (n-C14:1)  (periplasm)
   Genes: GAPJFNCP_04125

95. Phospholipase A2 (phosphatidate, n-C14:1) (periplasm), EC 3.1.1.4
   H2O + 1,2-ditetradec-7-enoyl-sn-glycerol 3-phosphate -> 1-tetradec-7-enoyl-sn-glycerol 3-phosphate + H+ + Tetradecenoate (n-C14:1)  (periplasm)
   Genes: GAPJFNCP_04125

96. Lysophospholipase L1 (2-acylglycerophosphotidate, n-C14:1) (periplasm), EC 3.1.1.5
   1-tetradec-7-enoyl-sn-glycerol 3-phosphate + H2O -> Glycerol 3-phosphate + H+ + Tetradecenoate (n-C14:1)  (periplasm)
   Genes: GAPJFNCP_03934

97. Phospholipase A1 (phosphatidylglycerol, n-C14:1) (periplasm)
   H2O + Phosphatidylglycerol (ditetradec-7-enoyl, n-C14:1) -> 2-Acyl-sn-glycero-3-phosphoglycerol (n-C14:1) + H+ + Tetradecenoate (n-C14:1)  (periplasm)
   Genes: GAPJFNCP_04125

98. Phospholipase A2 (phosphatidylglycerol, n-C14:1) (periplasm)
   H2O + Phosphatidylglycerol (ditetradec-7-enoyl, n-C14:1) -> 1-Acyl-sn-glycero-3-phosphoglycerol (n-C14:1) + H+ + Tetradecenoate (n-C14:1)  (periplasm)
   Genes: GAPJFNCP_04125

99. Lysophospholipase L1 (2-acylglycerophosphoglycerol, n-C14:1) (periplasm)
   1-Acyl-sn-glycero-3-phosphoglycerol (n-C14:1) + H2O -> Glycerophosphoglycerol + H+ + Tetradecenoate (n-C14:1)  (periplasm)
   Genes: GAPJFNCP_03934

100. Cardiolipin synthase (periplasmic, n-C16:0)
   2 Phosphatidylglycerol (dihexadecanoyl, n-C16:0) <-> Cardiolipin (tetrahexadecanoyl, n-C16:0) + Glycerol  (periplasm)
   Genes: GAPJFNCP_00306 or GAPJFNCP_01588 or GAPJFNCP_01870

101. Cardiolipin hydrolase (periplasm, n-C16:0)
   Cardiolipin (tetrahexadecanoyl, n-C16:0) + H2O -> H+ + 1,2-dihexadecanoyl-sn-glycerol 3-phosphate + Phosphatidylglycerol (dihexadecanoyl, n-C16:0)  (periplasm)

102. Phosphatidate phosphatase (periplasmic, n-C16:0), EC 3.1.3.4
   H2O + 1,2-dihexadecanoyl-sn-glycerol 3-phosphate -> 1,2-Diacyl-sn-glycerol (dihexadecanoyl, n-C16:0) + Phosphate  (periplasm)
   Genes: GAPJFNCP_01355

103. Phospholipase A1 (phosphatidylglycerol, n-C16:0) (periplasm)
   H2O + Phosphatidylglycerol (dihexadecanoyl, n-C16:0) -> 2-Acyl-sn-glycero-3-phosphoglycerol (n-C16:0) + H+ + Hexadecanoate (n-C16:0)  (periplasm)
   Genes: GAPJFNCP_04125

104. Cardiolipin synthase (periplasmic, n-C16:1)
   2 Phosphatidylglycerol (dihexadec-9-enoyl, n-C16:1) <-> Cardiolipin (tetrahexadec-9-enoyl, n-C16:1) + Glycerol  (periplasm)
   Genes: GAPJFNCP_00306 or GAPJFNCP_01588 or GAPJFNCP_01870

105. Cardiolipin hydrolase (periplasm, n-C16:1)
   Cardiolipin (tetrahexadec-9-enoyl, n-C16:1) + H2O -> H+ + 1,2-dihexadec-9-enoyl-sn-glycerol 3-phosphate + Phosphatidylglycerol (dihexadec-9-enoyl, n-C16:1)  (periplasm)

106. Phospholipase A1 (phosphatidate, n-C16:1) (periplasm)
   H2O + 1,2-dihexadec-9-enoyl-sn-glycerol 3-phosphate -> 2-hexadec-9-enoyl-sn-glycerol 3-phosphate + Hexadecenoate (n-C16:1)  (periplasm)
   Genes: GAPJFNCP_04125

107. Phospholipase A2 (phosphatidate, n-C16:1) (periplasm)
   H2O + 1,2-dihexadec-9-enoyl-sn-glycerol 3-phosphate -> 1-hexadec-9-enoyl-sn-glycerol 3-phosphate + H+ + Hexadecenoate (n-C16:1)  (periplasm)
   Genes: GAPJFNCP_04125

108. Lysophospholipase L1 (2-acylglycerophosphotidate, n-C16:1) (periplasm)
   1-hexadec-9-enoyl-sn-glycerol 3-phosphate + H2O -> Glycerol 3-phosphate + H+ + Hexadecenoate (n-C16:1)  (periplasm)
   Genes: GAPJFNCP_03934

109. Phospholipase A1 (phosphatidylglycerol, n-C16:1) (periplasm)
   H2O + Phosphatidylglycerol (dihexadec-9-enoyl, n-C16:1) -> 2-Acyl-sn-glycero-3-phosphoglycerol (n-C16:1) + H+ + Hexadecenoate (n-C16:1)  (periplasm)
   Genes: GAPJFNCP_04125

110. Phospholipase A2 (phosphatidylglycerol, n-C16:1) (periplasm)
   H2O + Phosphatidylglycerol (dihexadec-9-enoyl, n-C16:1) -> 1-Acyl-sn-glycero-3-phosphoglycerol (n-C16:1) + H+ + Hexadecenoate (n-C16:1)  (periplasm)
   Genes: GAPJFNCP_04125

111. Lysophospholipase L1 (2-acylglycerophosphoglycerol, n-C16:1) (periplasm)
   1-Acyl-sn-glycero-3-phosphoglycerol (n-C16:1) + H2O -> Glycerophosphoglycerol + H+ + Hexadecenoate (n-C16:1)  (periplasm)
   Genes: GAPJFNCP_03934

112. Cardiolipin synthase (periplasmic, n-C18:0)
   2 Phosphatidylglycerol (dioctadecanoyl, n-C18:0) <-> Cardiolipin (tetraoctadecanoyl, n-C18:0) + Glycerol  (periplasm)
   Genes: GAPJFNCP_00306 or GAPJFNCP_01588 or GAPJFNCP_01870

113. Cardiolipin hydrolase (periplasm, n-C18:0)
   Cardiolipin (tetraoctadecanoyl, n-C18:0) + H2O -> H+ + 1,2-dioctadecanoyl-sn-glycerol 3-phosphate + Phosphatidylglycerol (dioctadecanoyl, n-C18:0)  (periplasm)

114. Phosphatidate phosphatase (periplasmic, n-C18:0)
   H2O + 1,2-dioctadecanoyl-sn-glycerol 3-phosphate -> 1,2-Diacyl-sn-glycerol (dioctadecanoyl, n-C18:0) + Phosphate  (periplasm)
   Genes: GAPJFNCP_01355

115. Phospholipase A1 (phosphatidylglycerol, n-C18:0) (periplasm)
   H2O + Phosphatidylglycerol (dioctadecanoyl, n-C18:0) -> 2-Acyl-sn-glycero-3-phosphoglycerol (n-C18:0) + H+ + Octadecanoate (n-C18:0)  (periplasm)
   Genes: GAPJFNCP_04125

116. Cardiolipin synthase (periplasmic, n-C18:1)
   2 Phosphatidylglycerol (dioctadec-11-enoyl, n-C18:1) <-> Cardiolipin (tetraoctadec-11-enoyl, n-C18:1) + Glycerol  (periplasm)
   Genes: GAPJFNCP_00306 or GAPJFNCP_01588 or GAPJFNCP_01870

117. Cardiolipin hydrolase (periplasm, n-C18:1)
   Cardiolipin (tetraoctadec-11-enoyl, n-C18:1) + H2O -> H+ + 1,2-dioctadec-11-enoyl-sn-glycerol 3-phosphate + Phosphatidylglycerol (dioctadec-11-enoyl, n-C18:1)  (periplasm)

118. Phosphatidate phosphatase (periplasmic, n-C18:1)
   H2O + 1,2-dioctadec-11-enoyl-sn-glycerol 3-phosphate -> 1,2-Diacyl-sn-glycerol (dioctadec-11-enoyl, n-C18:1) + Phosphate  (periplasm)
   Genes: GAPJFNCP_01355

119. Phospholipase A1 (phosphatidylglycerol, n-C18:1) (periplasm)
   H2O + Phosphatidylglycerol (dioctadec-11-enoyl, n-C18:1) -> 2-Acyl-sn-glycero-3-phosphoglycerol (n-C18:1) + H+ + Octadecenoate (n-C18:1)  (periplasm)
   Genes: GAPJFNCP_04125

120. Phosphatidylglycerol phosphate phosphatase (periplasm, n-C14:0)
   H2O + Phosphatidylglycerophosphate (ditetradecanoyl, n-C14:0) -> Phosphatidylglycerol (ditetradecanoyl, n-C14:0) + Phosphate  (periplasm)
   Genes: GAPJFNCP_01355 or GAPJFNCP_03556

121. Phosphatidylglycerol phosphate phosphatase (periplasm, n-C14:1)
   H2O + Phosphatidylglycerophosphate (ditetradec-7-enoyl, n-C14:1) -> Phosphatidylglycerol (ditetradec-7-enoyl, n-C14:1) + Phosphate  (periplasm)
   Genes: GAPJFNCP_01355 or GAPJFNCP_03556

122. Phosphatidylglycerol phosphate phosphatase (periplasm, n-C16:0), EC 3.1.3.27
   H2O + Phosphatidylglycerophosphate (dihexadecanoyl, n-C16:0) -> Phosphatidylglycerol (dihexadecanoyl, n-C16:0) + Phosphate  (periplasm)
   Genes: GAPJFNCP_01355 or GAPJFNCP_03556

123. Phosphatidylglycerol phosphate phosphatase (periplasm, n-C16:1), EC 3.1.3.27
   H2O + Phosphatidylglycerophosphate (dihexadec-9-enoyl, n-C16:1) -> Phosphatidylglycerol (dihexadec-9-enoyl, n-C16:1) + Phosphate  (periplasm)
   Genes: GAPJFNCP_01355 or GAPJFNCP_03556

124. Phosphatidylglycerol phosphate phosphatase (periplasm, n-C18:0), EC 3.1.3.27
   H2O + Phosphatidylglycerophosphate (dioctadecanoyl, n-C18:0) -> Phosphatidylglycerol (dioctadecanoyl, n-C18:0) + Phosphate  (periplasm)
   Genes: GAPJFNCP_01355 or GAPJFNCP_03556

125. Phosphatidylglycerol phosphate phosphatase (periplasm, n-C18:1), EC 3.1.3.27
   H2O + Phosphatidylglycerophosphate (dioctadec-11-enoyl, n-C18:1) -> Phosphatidylglycerol (dioctadec-11-enoyl, n-C18:1) + Phosphate  (periplasm)
   Genes: GAPJFNCP_01355 or GAPJFNCP_03556

126. Phospholipase A1 (phosphatidylethanolamine, n-C12:0) (periplasm)
   H2O + Phosphatidylethanolamine (didodecanoyl, n-C12:0) -> 2-Acyl-sn-glycero-3-phosphoethanolamine (n-C12:0) + Dodecanoate (n-C12:0) + H+  (periplasm)
   Genes: GAPJFNCP_04125

127. Phospholipase A1 (phosphatidylethanolamine, n-C14:0) (periplasm)
   H2O + Phosphatidylethanolamine (ditetradecanoyl, n-C14:0) -> 2-Acyl-sn-glycero-3-phosphoethanolamine (n-C14:0) + H+ + Tetradecanoate (n-C14:0)  (periplasm)
   Genes: GAPJFNCP_04125

128. Phospholipase A1 (phosphatidylethanolamine, n-C14:1) (periplasm)
   H2O + Phosphatidylethanolamine (ditetradec-7-enoyl, n-C14:1) -> 2-Acyl-sn-glycero-3-phosphoethanolamine (n-C14:1) + H+ + Tetradecenoate (n-C14:1)  (periplasm)
   Genes: GAPJFNCP_04125

129. Phospholipase A1 (phosphatidylethanolamine, n-C16:0) (periplasm), EC 3.1.1.32
   H2O + Phosphatidylethanolamine (dihexadecanoyl, n-C16:0) -> 2-Acyl-sn-glycero-3-phosphoethanolamine (n-C16:0) + H+ + Hexadecanoate (n-C16:0)  (periplasm)
   Genes: GAPJFNCP_04125

130. Phospholipase A1 (phosphatidylethanolamine, n-C16:1) (periplasm)
   H2O + Phosphatidylethanolamine (dihexadec-9enoyl, n-C16:1) -> 2-Acyl-sn-glycero-3-phosphoethanolamine (n-C16:1) + H+ + Hexadecenoate (n-C16:1)  (periplasm)
   Genes: GAPJFNCP_04125

131. Phospholipase A1 (phosphatidylethanolamine, n-C18:0) (periplasm), EC 3.1.1.32
   H2O + Phosphatidylethanolamine (dioctadecanoyl, n-C18:0) -> 2-Acyl-sn-glycero-3-phosphoethanolamine (n-C18:0) + H+ + Octadecanoate (n-C18:0)  (periplasm)
   Genes: GAPJFNCP_04125

132. Phospholipase A1 (phosphatidylethanolamine, n-C18:1) (periplasm)
   H2O + Phosphatidylethanolamine (dioctadec-11-enoyl, n-C18:1) -> 2-Acyl-sn-glycero-3-phosphoethanolamine (n-C18:1) + H+ + Octadecenoate (n-C18:1)  (periplasm)
   Genes: GAPJFNCP_04125

133. Phospholipase A2 (phosphatidylethanolamine, n-C12:0) (periplasm)
   H2O + Phosphatidylethanolamine (didodecanoyl, n-C12:0) -> 1-Acyl-sn-glycero-3-phosphoethanolamine (n-C12:0) + Dodecanoate (n-C12:0) + H+  (periplasm)
   Genes: GAPJFNCP_04125

134. Lysophospholipase L1 (2-acylglycerophosphoethanolamine, n-C12:0) (periplasm)
   1-Acyl-sn-glycero-3-phosphoethanolamine (n-C12:0) + H2O -> Dodecanoate (n-C12:0) + Sn-Glycero-3-phosphoethanolamine + H+  (periplasm)
   Genes: GAPJFNCP_03934

135. Glycerophosphodiester phosphodiesterase (Glycerophosphoethanolamine), EC 3.1.4.2, 3.1.4.46
   Sn-Glycero-3-phosphoethanolamine + H2O -> Ethanolamine + Glycerol 3-phosphate + H+  (periplasm)

136. Phospholipase A2 (phosphatidylethanolamine, n-C14:1) (periplasm)
   H2O + Phosphatidylethanolamine (ditetradec-7-enoyl, n-C14:1) -> 1-Acyl-sn-glycero-3-phosphoethanolamine (n-C14:1) + H+ + Tetradecenoate (n-C14:1)  (periplasm)
   Genes: GAPJFNCP_04125

137. Lysophospholipase L1 (2-acylglycerophosphoethanolamine, n-C14:1) (periplasm)
   1-Acyl-sn-glycero-3-phosphoethanolamine (n-C14:1) + H2O -> Sn-Glycero-3-phosphoethanolamine + H+ + Tetradecenoate (n-C14:1)  (periplasm)
   Genes: GAPJFNCP_03934

138. Phospholipase A2 (phosphatidylethanolamine, n-C16:1) (periplasm)
   H2O + Phosphatidylethanolamine (dihexadec-9enoyl, n-C16:1) -> 1-Acyl-sn-glycero-3-phosphoethanolamine (n-C16:1) + H+ + Hexadecenoate (n-C16:1)  (periplasm)
   Genes: GAPJFNCP_04125

139. Lysophospholipase L1 (2-acylglycerophosphoethanolamine, n-C16:1) (periplasm)
   1-Acyl-sn-glycero-3-phosphoethanolamine (n-C16:1) + H2O -> Sn-Glycero-3-phosphoethanolamine + H+ + Hexadecenoate (n-C16:1)  (periplasm)
   Genes: GAPJFNCP_03934

140. CDP-Diacylglycerol pyrophostatase (n-C14:0), EC 3.6.1.26
   CDP-1,2-ditetradecanoylglycerol + H2O -> CMP + 2 H+ + 1,2-ditetradecanoyl-sn-glycerol 3-phosphate  (cytosol)
   Genes: GAPJFNCP_03334

141. CDP-diacylglycerol synthetase (n-C14:0), EC 2.7.7.41
   CTP + H+ + 1,2-ditetradecanoyl-sn-glycerol 3-phosphate -> CDP-1,2-ditetradecanoylglycerol + Diphosphate  (cytosol)
   Genes: GAPJFNCP_02609

142. Phosphatidate phosphatase (n-C14:0)
   H2O + 1,2-ditetradecanoyl-sn-glycerol 3-phosphate -> 1,2-Diacyl-sn-glycerol (ditetradecanoyl, n-C14:0) + Phosphate  (cytosol)
   Genes: GAPJFNCP_01355

143. Diacylglycerol kinase (n-C14:0)
   1,2-Diacyl-sn-glycerol (ditetradecanoyl, n-C14:0) + ATP -> ADP + H+ + 1,2-ditetradecanoyl-sn-glycerol 3-phosphate  (cytosol)
   Genes: GAPJFNCP_02136

144. CDP-Diacylglycerol pyrophostatase (n-C16:0), EC 3.6.1.26
   CDP-1,2-dihexadecanoylglycerol + H2O -> CMP + 2 H+ + 1,2-dihexadecanoyl-sn-glycerol 3-phosphate  (cytosol)
   Genes: GAPJFNCP_03334

145. CDP-diacylglycerol synthetase (n-C16:0), EC 2.7.7.41
   CTP + H+ + 1,2-dihexadecanoyl-sn-glycerol 3-phosphate -> CDP-1,2-dihexadecanoylglycerol + Diphosphate  (cytosol)
   Genes: GAPJFNCP_02609

146. Phosphatidate phosphatase (n-C16:0), EC 3.1.3.4
   H2O + 1,2-dihexadecanoyl-sn-glycerol 3-phosphate -> 1,2-Diacyl-sn-glycerol (dihexadecanoyl, n-C16:0) + Phosphate  (cytosol)
   Genes: GAPJFNCP_01355

147. Diacylglycerol kinase (n-C16:0), EC 2.7.1.107
   1,2-Diacyl-sn-glycerol (dihexadecanoyl, n-C16:0) + ATP -> ADP + H+ + 1,2-dihexadecanoyl-sn-glycerol 3-phosphate  (cytosol)
   Genes: GAPJFNCP_00720 or GAPJFNCP_02136

148. CDP-Diacylglycerol pyrophostatase (n-C18:0), EC 3.6.1.26
   CDP-1,2-dioctadecanoylglycerol + H2O -> CMP + 2 H+ + 1,2-dioctadecanoyl-sn-glycerol 3-phosphate  (cytosol)
   Genes: GAPJFNCP_03334

149. CDP-diacylglycerol synthetase (n-C18:0), EC 2.7.7.41
   CTP + H+ + 1,2-dioctadecanoyl-sn-glycerol 3-phosphate -> CDP-1,2-dioctadecanoylglycerol + Diphosphate  (cytosol)
   Genes: GAPJFNCP_02609

150. Phosphatidate phosphatase (n-C18:0)
   H2O + 1,2-dioctadecanoyl-sn-glycerol 3-phosphate -> 1,2-Diacyl-sn-glycerol (dioctadecanoyl, n-C18:0) + Phosphate  (cytosol)
   Genes: GAPJFNCP_01355

151. Diacylglycerol kinase (n-C18:0)
   1,2-Diacyl-sn-glycerol (dioctadecanoyl, n-C18:0) + ATP -> ADP + H+ + 1,2-dioctadecanoyl-sn-glycerol 3-phosphate  (cytosol)
   Genes: GAPJFNCP_02136

152. CDP-Diacylglycerol pyrophostatase (n-C18:1), EC 3.6.1.26
   CDP-1,2-dioctadec-11-enoylglycerol + H2O -> CMP + 2 H+ + 1,2-dioctadec-11-enoyl-sn-glycerol 3-phosphate  (cytosol)
   Genes: GAPJFNCP_03334

153. CDP-diacylglycerol synthetase (n-C18:1), EC 2.7.7.41
   CTP + H+ + 1,2-dioctadec-11-enoyl-sn-glycerol 3-phosphate -> CDP-1,2-dioctadec-11-enoylglycerol + Diphosphate  (cytosol)
   Genes: GAPJFNCP_02609

154. Phosphatidate phosphatase (n-C18:1)
   H2O + 1,2-dioctadec-11-enoyl-sn-glycerol 3-phosphate -> 1,2-Diacyl-sn-glycerol (dioctadec-11-enoyl, n-C18:1) + Phosphate  (cytosol)
   Genes: GAPJFNCP_01355

155. Diacylglycerol kinase (n-C18:1)
   1,2-Diacyl-sn-glycerol (dioctadec-11-enoyl, n-C18:1) + ATP -> ADP + H+ + 1,2-dioctadec-11-enoyl-sn-glycerol 3-phosphate  (cytosol)
   Genes: GAPJFNCP_02136

Genes: GAPJFNCP_03054, GAPJFNCP_03162, GAPJFNCP_03160, GAPJFNCP_01544, GAPJFNCP_01548, GAPJFNCP_02915, GAPJFNCP_03158, GAPJFNCP_02883, GAPJFNCP_01645, GAPJFNCP_03334, GAPJFNCP_00306, GAPJFNCP_01588, GAPJFNCP_01870, GAPJFNCP_02136, GAPJFNCP_00720, GAPJFNCP_02609, GAPJFNCP_02135, GAPJFNCP_03126, GAPJFNCP_03934, GAPJFNCP_04121, GAPJFNCP_01355, GAPJFNCP_03556, GAPJFNCP_01437, GAPJFNCP_00562, GAPJFNCP_04125, GAPJFNCP_02237, GAPJFNCP_01121